GCA_000297775.1 (dienerlab/2026_strain_course): 8-amino-7-oxononanoate biosynthesis I
Organism: an organism or community that the file does not name
75 reactions and 9 genes.

- H+ + NADH + (2E)-Dodecenoyl-[acp] -> NAD + Dodecanoyl-ACP in the cytosol. Dodecanoyl-[acyl-carrier protein]:malonyl-CoA C-acyltransferase(decarboxylating, oxoacyl- and enoyl-reducing) (EC 2.3.1.85, 2.3.1.86), encoded by JH815513_1_159 or JH815513_1_61 or JH815513_1_62 or JH815514_1_201 or JH815514_1_47 or JH815518_1_132. KEGG R04724; MetaNetX MNXR109080.
- H+ + Dodecanoyl-ACP + Malonyl-acyl-carrierprotein- -> CO2 + 3-oxotetradecanoyl-acp + ACP in the cytosol. dodecanoyl-[acyl-carrier-protein]:malonyl-[acyl-carrier-protein] C-acyltransferase (decarboxylating) (EC 2.3.1.179, 2.3.1.41), encoded by JH815513_1_159 or JH815513_1_288 or JH815513_1_292 or JH815513_1_61 or JH815513_1_62 or JH815514_1_201 or JH815514_1_47. KEGG R04726; MetaNetX MNXR109082.
- NADP + HMA <-> H+ + NADPH + 3-oxotetradecanoyl-acp in the cytosol. (3R)-3-Hydroxytetradecanoyl-[acyl-carrier-protein]:NADP+ oxidoreductase (EC 2.3.1.85, 2.3.1.86), encoded by JH815513_1_159 or JH815513_1_290 or JH815513_1_61 or JH815513_1_62 or JH815514_1_201 or JH815514_1_47. KEGG R04566; MetaNetX MNXR94944.
- (R)-3-Hydroxybutanoyl-[acyl-carrier protein] -> H2O + But-2-enoyl-[acyl-carrier protein] in the cytosol. (3R)-3-Hydroxybutanoyl-[acyl-carrier-protein] hydro-lyase (EC 4.2.1.59), no gene assigned. KEGG R04428; MetaNetX MNXR94886.
- H+ + NADH + But-2-enoyl-[acyl-carrier protein] -> NAD + Butyryl-ACP in the cytosol. Butyryl-[acyl-carrier protein]:malonyl-CoA C-acyltransferase(decarboxylating, oxoacyl- and enoyl-reducing) (EC 2.3.1.85, 2.3.1.86), encoded by JH815513_1_159 or JH815513_1_61 or JH815513_1_62 or JH815514_1_201 or JH815514_1_47 or JH815518_1_132. KEGG R04429; MetaNetX MNXR108883.
- H+ + Butyryl-ACP + Malonyl-acyl-carrierprotein- -> CO2 + 3-Oxohexanoyl-[acp] + ACP in the cytosol. butyryl-[acyl-carrier protein]:malonyl-[acyl-carrier-protein] C-acyltransferase (decarboxylating) (EC 2.3.1.179, 2.3.1.41), encoded by JH815513_1_159 or JH815513_1_288 or JH815513_1_292 or JH815513_1_61 or JH815513_1_62 or JH815514_1_201 or JH815514_1_47. KEGG R04952; MetaNetX MNXR109245.
- NADP + D-3-Hydroxyhexanoyl-[acp] <-> H+ + NADPH + 3-Oxohexanoyl-[acp] in the cytosol. (3R)-3-Hydroxyhexanoyl-[acyl-carrier-protein]:NADP+ oxidoreductase (EC 2.3.1.85, 2.3.1.86), encoded by JH815513_1_159 or JH815513_1_290 or JH815513_1_61 or JH815513_1_62 or JH815514_1_201 or JH815514_1_47. KEGG R04953; MetaNetX MNXR94952.
- (R)-3-Hydroxyacyl-[acyl-carrier protein] <-> H2O + But-2-enoyl-[acyl-carrier protein] in the cytosol. 3-hydroxyacyl-[acyl-carrier-protein] dehydratase (n-C4:0) (EC 4.2.1.59), no gene assigned.
- D-3-Hydroxyhexanoyl-[acp] <-> H2O + (2E)-Hexenoyl-[acp] in the cytosol. (3R)-3-Hydroxybutanoyl-[acyl-carrier-protein] hydro-lyase (EC 2.3.1.85, 2.3.1.86), encoded by JH815513_1_159 or JH815513_1_61 or JH815513_1_62 or JH815514_1_201 or JH815514_1_47. KEGG R04954; MetaNetX MNXR94887.
- H+ + NADH + (2E)-Hexenoyl-[acp] -> NAD + Hexanoyl-ACP in the cytosol. Hexanoyl-[acyl-carrier protein]:malonyl-CoA C-acyltransferase(decarboxylating, oxoacyl- and enoyl-reducing) (EC 2.3.1.85, 2.3.1.86), encoded by JH815513_1_159 or JH815513_1_61 or JH815513_1_62 or JH815514_1_201 or JH815514_1_47 or JH815518_1_132. KEGG R04955; MetaNetX MNXR109246.
- H+ + Hexanoyl-ACP + Malonyl-acyl-carrierprotein- -> CO2 + 3-oxooctanoyl-acp + ACP in the cytosol. hexanoyl-[acyl-carrier protein]:malonyl-[acyl-carrier-protein] C-acyltransferase (decarboxylating) (EC 2.3.1.179, 2.3.1.41), encoded by JH815513_1_159 or JH815513_1_288 or JH815513_1_292 or JH815513_1_61 or JH815513_1_62 or JH815514_1_201 or JH815514_1_47. KEGG R04957; MetaNetX MNXR109248.
- NADP + (R)-3-Hydroxyoctanoyl-[acyl-carrier protein] <-> H+ + NADPH + 3-oxooctanoyl-acp in the cytosol. (3R)-3-Hydroxyoctanoyl-[acyl-carrier-protein]:NADP+ oxidoreductase (EC 2.3.1.85, 2.3.1.86), encoded by JH815513_1_159 or JH815513_1_290 or JH815513_1_61 or JH815513_1_62 or JH815514_1_201 or JH815514_1_47. KEGG R04536; MetaNetX MNXR94953.
- R-3-hydroxypalmitoyl-acyl-carrierprotein- <-> H2O + (2E)-Hexadecenoyl-[acp] in the cytosol. (3R)-3-Hydroxypalmitoyl-[acyl-carrier-protein] hydro-lyase (EC 2.3.1.85, 2.3.1.86), encoded by JH815513_1_159 or JH815513_1_61 or JH815513_1_62 or JH815514_1_201 or JH815514_1_47. KEGG R04544; MetaNetX MNXR94881.
- H+ + NADH + (2E)-Hexadecenoyl-[acp] -> NAD + hexadecanoyl-acp in the cytosol. Hexadecanoyl-[acyl-carrier protein]:malonyl-CoA C-acyltransferase(decarboxylating, oxoacyl- and enoyl-reducing) (EC 2.3.1.85, 2.3.1.86), encoded by JH815513_1_159 or JH815513_1_61 or JH815513_1_62 or JH815514_1_201 or JH815514_1_47 or JH815518_1_132. KEGG R04969; MetaNetX MNXR109258.
- H+ + NADH + (2E)-Hexadecenoyl-[acp] -> NAD + Palmitoyl-ACP in the cytosol. trans hexadecenoyl-[acp] reductase (EC 1.3.1.9), encoded by JH815518_1_132.
- H+ + Malonyl-acyl-carrierprotein- + Palmitoyl-ACP -> CO2 + ACP + 3-Oxooctadecanoyl-[acyl-carrier protein] in the cytosol. 3-oxoacyl-[acyl-carrier-protein] synthase (n-C18:0) (EC 2.3.1.179, 2.3.1.41), encoded by JH815513_1_288.
- H+ + NADPH + 3-Oxooctadecanoyl-[acyl-carrier protein] <-> NADP + R-3-Hydroxyoctadecanoyl-acyl-carrierprotein- in the cytosol. 3-oxoacyl-[acyl-carrier-protein] reductase (n-C18:0) (EC 1.1.1.100), encoded by JH815513_1_290.
- R-3-Hydroxyoctadecanoyl-acyl-carrierprotein- -> H2O + trans-octadec-2-enoyl-[acyl-carrier protein] in the cytosol. 3-hydroxyacyl-[acyl-carrier-protein] dehydratase (n-C18:0) (EC 4.2.1.59), no gene assigned. KEGG R07764; MetaNetX MNXR94883.
- (R)-3-Hydroxyoctanoyl-[acyl-carrier protein] -> H2O + (2E)-Octenoyl-[acp] in the cytosol. (3R)-3-Hydroxybutanoyl-[acyl-carrier-protein] hydro-lyase (EC 2.3.1.85, 2.3.1.86), encoded by JH815513_1_159 or JH815513_1_61 or JH815513_1_62 or JH815514_1_201 or JH815514_1_47. KEGG R04537; MetaNetX MNXR94888.
- H+ + NADH + (2E)-Octenoyl-[acp] -> NAD + Octanoyl-ACP in the cytosol. Octanoyl-[acyl-carrier protein]:malonyl-CoA C-acyltransferase(decarboxylating, oxoacyl- and enoyl-reducing) (EC 2.3.1.85, 2.3.1.86), encoded by JH815513_1_159 or JH815513_1_61 or JH815513_1_62 or JH815514_1_201 or JH815514_1_47 or JH815518_1_132. KEGG R04958; MetaNetX MNXR109249.
- H+ + Octanoyl-ACP + Malonyl-acyl-carrierprotein- -> CO2 + 3-oxodecanoyl-acp + ACP in the cytosol. Octanoyl-[acyl-carrier protein]:malonyl-[acyl-carrier-protein] C-acyltransferase (decarboxylating) (EC 2.3.1.179, 2.3.1.41), encoded by JH815513_1_159 or JH815513_1_288 or JH815513_1_292 or JH815513_1_61 or JH815513_1_62 or JH815514_1_201 or JH815514_1_47. KEGG R04960; MetaNetX MNXR109251.
- H+ + NADPH + 3-oxodecanoyl-acp -> NADP + (R)-3-Hydroxydecanoyl-[acyl-carrier protein] in the cytosol. (3R)-3-Hydroxydecanoyl-[acyl-carrier-protein]:NADP+ oxidoreductase (EC 2.3.1.85, 2.3.1.86), encoded by JH815513_1_159 or JH815513_1_290 or JH815513_1_61 or JH815513_1_62 or JH815514_1_201 or JH815514_1_47. KEGG R04534; MetaNetX MNXR94941.
- (R)-3-Hydroxydecanoyl-[acyl-carrier protein] <-> H2O + (2E)-Decenoyl-[acp] in the cytosol. (3R)-3-Hydroxybutanoyl-[acyl-carrier-protein] hydro-lyase (EC 2.3.1.85, 2.3.1.86), encoded by JH815513_1_159 or JH815513_1_61 or JH815513_1_62 or JH815514_1_201 or JH815514_1_47. KEGG R04535; MetaNetX MNXR94876.
- H+ + NADH + (2E)-Decenoyl-[acp] -> NAD + Decanoyl-ACP in the cytosol. Decanoyl-[acyl-carrier protein]:malonyl-CoA C-acyltransferase(decarboxylating, oxoacyl- and enoyl-reducing) (EC 2.3.1.85, 2.3.1.86), encoded by JH815513_1_159 or JH815513_1_61 or JH815513_1_62 or JH815514_1_201 or JH815514_1_47 or JH815518_1_132. KEGG R04961; MetaNetX MNXR109252.
- H+ + Decanoyl-ACP + Malonyl-acyl-carrierprotein- -> CO2 + 3-oxododecanoyl-acp + ACP in the cytosol. Decanoyl-[acyl-carrier protein]:malonyl-[acyl-carrier-protein] C-acyltransferase (decarboxylating) (EC 2.3.1.179, 2.3.1.41), encoded by JH815513_1_159 or JH815513_1_288 or JH815513_1_292 or JH815513_1_61 or JH815513_1_62 or JH815514_1_201 or JH815514_1_47. KEGG R04963; MetaNetX MNXR109254.
- NADP + D-3-Hydroxydodecanoyl-[acp] <-> H+ + NADPH + 3-oxododecanoyl-acp in the cytosol. (3R)-3-Hydroxydodecanoyl-[acyl-carrier-protein]:NADP+ oxidoreductase (EC 2.3.1.85, 2.3.1.86), encoded by JH815513_1_159 or JH815513_1_290 or JH815513_1_61 or JH815513_1_62 or JH815514_1_201 or JH815514_1_47. KEGG R04964; MetaNetX MNXR94942.
- HMA <-> H2O + (2E)-Tetradecenoyl-[acp] in the cytosol. (3R)-3-Hydroxypalmitoyl-[acyl-carrier-protein] hydro-lyase (EC 2.3.1.85, 2.3.1.86), encoded by JH815513_1_159 or JH815513_1_61 or JH815513_1_62 or JH815514_1_201 or JH815514_1_47. KEGG R04568; MetaNetX MNXR94879.
- H+ + NADH + (2E)-Tetradecenoyl-[acp] -> NAD + Myristoyl-ACP in the cytosol. Tetradecanoyl-[acyl-carrier protein]:malonyl-CoA C-acyltransferase(decarboxylating, oxoacyl- and enoyl-reducing) (EC 2.3.1.85, 2.3.1.86), encoded by JH815513_1_159 or JH815513_1_61 or JH815513_1_62 or JH815514_1_201 or JH815514_1_47 or JH815518_1_132. KEGG R04966; MetaNetX MNXR109255.
- H+ + Myristoyl-ACP + Malonyl-acyl-carrierprotein- -> CO2 + 3-oxohexadecanoyl-acp + ACP in the cytosol. Tetradecanoyl-[acyl-carrier protein]:malonyl-[acyl-carrier-protein] C-acyltransferase (decarboxylating) (EC 2.3.1.179, 2.3.1.41), encoded by JH815513_1_159 or JH815513_1_288 or JH815513_1_292 or JH815513_1_61 or JH815513_1_62 or JH815514_1_201 or JH815514_1_47. KEGG R04968; MetaNetX MNXR109257.
- NADP + R-3-hydroxypalmitoyl-acyl-carrierprotein- <-> H+ + NADPH + 3-oxohexadecanoyl-acp in the cytosol. (3R)-3-Hydroxypalmitoyl-[acyl-carrier-protein]:NADP+ oxidoreductase (EC 2.3.1.85, 2.3.1.86), encoded by JH815513_1_159 or JH815513_1_290 or JH815513_1_61 or JH815513_1_62 or JH815514_1_201 or JH815514_1_47. KEGG R04543; MetaNetX MNXR94946.
- NADP + (R)-3-Hydroxybutanoyl-[acyl-carrier protein] <-> H+ + NADPH + Acetoacetyl-ACP in the cytosol. (3R)-3-Hydroxybutanoyl-[acyl-carrier protein]:NADP+ oxidoreductase (EC 2.3.1.85, 2.3.1.86), encoded by JH815513_1_159 or JH815513_1_290 or JH815513_1_61 or JH815513_1_62 or JH815514_1_201 or JH815514_1_47. KEGG R04533; MetaNetX MNXR94951.
- H+ + Malonyl-acyl-carrierprotein- + Acetyl-ACP -> CO2 + Acetoacetyl-ACP + ACP in the cytosol. Acyl-[acyl-carrier-protein]:malonyl-[acyl-carrier-protein] C-acyltransferase (decarboxylating) (EC 2.3.1.179, 2.3.1.41), encoded by JH815513_1_159 or JH815513_1_288 or JH815513_1_292 or JH815513_1_61 or JH815513_1_62 or JH815514_1_201 or JH815514_1_47. KEGG R04355; MetaNetX MNXR100912.
- H+ + NADPH + 4-methyl-3-oxo-hexanoyl-ACP <-> NADP + 4-methyl-3-hydroxy-hexanoyl-ACP in the cytosol. 4-methyl-3-oxo-hexanoyl-ACP:NADP+ oxidoreductase (EC 1.1.1.100), encoded by JH815513_1_290.
- H+ + NADPH + 6-methyl-3-oxo-octanoyl-ACP <-> NADP + 6-methyl-3-hydroxy-octanoyl-ACP in the cytosol. 6-methyl-3-oxo-octanoyl-ACP:NADP+ oxidoreductase (EC 1.1.1.100), encoded by JH815513_1_290.
- H+ + NADPH + 8-methyl-3-oxo-decanoyl-ACP <-> NADP + 8-methyl-3-hydroxy-decanoyl-ACP in the cytosol. 8-methyl-3-oxo-decanoyl-ACP:NADP+ oxidoreductase (EC 1.1.1.100), encoded by JH815513_1_290.
- H+ + NADPH + 10-methyl-3-oxo-dodecanoyl-ACP <-> NADP + 10-methyl-3-hydroxy-dodecanoyl-ACP in the cytosol. 10-methyl-3-oxo-dodecanoyl-ACP:NADP+ oxidoreductase (EC 1.1.1.100), encoded by JH815513_1_290.
- H+ + NADPH + 12-methyl-3-oxo-tetra-decanoyl-ACP <-> NADP + 12-methyl-3-hydroxy-tetra-decanoyl-ACP in the cytosol. 12-methyl-3-oxo-tetra-decanoyl-ACP:NADP+ oxidoreductase (EC 1.1.1.100), encoded by JH815513_1_290.
- H+ + NADPH + 14-methyl-3-oxo-hexa-decanoyl-ACP <-> NADP + 14-methyl-3-hydroxy-hexa-decanoyl-ACP in the cytosol. 14-methyl-3-oxo-hexa-decanoyl-ACP:NADP+ oxidoreductase (EC 1.1.1.100), encoded by JH815513_1_290.
- H+ + NADPH + 5-methyl-3-oxo-hexanoyl-ACP <-> NADP + 5-methyl-3-hydroxy-hexanoyl-ACP in the cytosol. 5-methyl-3-oxo-hexanoyl-ACP:NADP+ oxidoreductase (EC 1.1.1.100), encoded by JH815513_1_290.
- H+ + NADPH + 7-methyl-3-oxo-octanoyl-ACP <-> NADP + 7-methyl-3-hydroxy-octanoyl-ACP in the cytosol. 7-methyl-3-oxo-octanoyl-ACP:NADP+ oxidoreductase (EC 1.1.1.100), encoded by JH815513_1_290.
- H+ + NADPH + 9-methyl-3-oxo-decanoyl-ACP <-> NADP + 9-methyl-3-hydroxy-decanoyl-ACP in the cytosol. 9-methyl-3-oxo-decanoyl-ACP:NADP+ oxidoreductase (EC 1.1.1.100), encoded by JH815513_1_290.
- H+ + NADPH + 11-methyl-3-oxo-dodecanoyl-ACP <-> NADP + 11-methyl-3-hydroxy-dodecanoyl-ACP in the cytosol. 11-methyl-3-oxo-dodecanoyl-ACP:NADP+ oxidoreductase (EC 1.1.1.100), encoded by JH815513_1_290.
- H+ + NADPH + 13-methyl-3-oxo-tetra-decanoyl-ACP <-> NADP + 13-methyl-3-hydroxy-tetra-decanoyl-ACP in the cytosol. 13-methyl-3-oxo-tetra-decanoyl-ACP:NADP+ oxidoreductase (EC 1.1.1.100), encoded by JH815513_1_290.
- H+ + NADPH + 15-methyl-3-oxo-hexa-decanoyl-ACP <-> NADP + 15-methyl-3-hydroxy-hexa-decanoyl-ACP in the cytosol. 15-methyl-3-oxo-hexa-decanoyl-ACP:NADP+ oxidoreductase (EC 1.1.1.100), encoded by JH815513_1_290.
- H+ + NADPH + 4-methyl-3-oxo-pentanoyl-ACP <-> NADP + 4-methyl-3-hydroxy-pentanoyl-ACP in the cytosol. 4-methyl-3-oxo-pentanoyl-ACP:NADP+ oxidoreductase (EC 1.1.1.100), encoded by JH815513_1_290.
- H+ + NADPH + 6-methyl-3-oxo-heptanoyl-ACP <-> NADP + 6-methyl-3-hydroxy-heptanoyl-ACP in the cytosol. 6-methyl-3-oxo-heptanoyl-ACP:NADP+ oxidoreductase (EC 1.1.1.100), encoded by JH815513_1_290.
- H+ + NADPH + 8-methyl-3-oxo-nonanoyl-ACP <-> NADP + 8-methyl-3-hydroxy-nonanoyl-ACP in the cytosol. 8-methyl-3-oxo-nonanoyl-ACP:NADP+ oxidoreductase (EC 1.1.1.100), encoded by JH815513_1_290.
- H+ + NADPH + 10-methyl-3-oxo-undecanoyl-ACP <-> NADP + 10-methyl-3-hydroxy-undecanoyl-ACP in the cytosol. 10-methyl-3-oxo-undecanoyl-ACP:NADP+ oxidoreductase (EC 1.1.1.100), encoded by JH815513_1_290.
- H+ + NADPH + 12-methyl-3-oxo-tridecanoyl-ACP <-> NADP + 12-methyl-3-hydroxy-tridecanoyl-ACP in the cytosol. 12-methyl-3-oxo-tridecanoyl-ACP:NADP+ oxidoreductase (EC 1.1.1.100), encoded by JH815513_1_290.
- H+ + NADPH + 14-methyl-3-oxo-pentadecanoyl-ACP <-> NADP + 14-methyl-3-hydroxy-pentadecanoyl-ACP in the cytosol. 14-methyl-3-oxo-pentadecanoyl-ACP:NADP+ oxidoreductase (EC 1.1.1.100), encoded by JH815513_1_290.
- H+ + NADPH + 3-Oxooctodecanoyl-ACP <-> NADP + 3-Hydroxyoctodecanoyl-ACP in the cytosol. 3-Hydroxyoctodecanoyl-ACP:NADP+ oxidoreductase (EC 1.1.1.100), encoded by JH815513_1_290.
- H+ + NADH + trans-2,3-Dehydroacyl-[acyl-carrier protein] -> NAD + Acyl-[acyl-carrier protein] in the cytosol. acyl-[acyl-carrier-protein]:NAD+ oxidoreductase (EC 1.3.1.9), encoded by JH815518_1_132. KEGG R01403; MetaNetX MNXR106970.
- R-3-hydroxypalmitoyl-acyl-carrierprotein- <-> H2O + 2-Hexadecenoyl-[acyl-carrier protein] in the cytosol. (3R)-3-Hydroxypalmitoyl-[acyl-carrier protein] hydro-lyase (EC 4.2.1.59), no gene assigned.
- H+ + NADH + (2E)-Octadecenoyl-[acp] -> NAD + Stearoyl-[acyl-carrier protein] in the cytosol. rxn07579 (EC 1.3.1.9), encoded by JH815518_1_132. KEGG R07765; MetaNetX MNXR111353.
- H+ + Malonyl-acyl-carrierprotein- + cis-dec-3-enoyl-[acyl-carrier protein] -> CO2 + ACP + 3-oxo-cis-dodec-5-enoyl-[acyl-carrier protein] in the cytosol. 3-oxoacyl-[acyl-carrier-protein] synthase (n-C12:1) (EC 2.3.1.179, 2.3.1.41), encoded by JH815513_1_288.
- H+ + NADPH + 3-oxo-cis-dodec-5-enoyl-[acyl-carrier protein] <-> NADP + (R)-3-hydroxy-cis-dodec-5-enoyl-[acyl-carrier protein] in the cytosol. 3-oxoacyl-[acyl-carrier-protein] reductase (n-C12:1) (EC 1.1.1.100), encoded by JH815513_1_290.
- (R)-3-hydroxy-cis-dodec-5-enoyl-[acyl-carrier protein] -> H2O + trans-3-cis-5-dodecenoyl-[acyl-carrier protein] in the cytosol. 3-hydroxyacyl-[acyl-carrier-protein] dehydratase (n-C12:1) (EC 4.2.1.59), no gene assigned.
- H+ + NADH + trans-3-cis-5-dodecenoyl-[acyl-carrier protein] <-> NAD + cis-dodec-5-enoyl-[acyl-carrier protein] in the cytosol. enoyl-[acyl-carrier-protein] reductase (NADH) (n-C12:1) (EC 1.3.1.9), encoded by JH815518_1_132.
- H+ + Malonyl-acyl-carrierprotein- + cis-dodec-5-enoyl-[acyl-carrier protein] -> CO2 + ACP + 3-oxo-cis-myristol-7-eoyl-[acyl-carrier protein] in the cytosol. 3-oxoacyl-[acyl-carrier-protein] synthase (n-C14:1) (EC 2.3.1.179, 2.3.1.41), encoded by JH815513_1_288.
- H+ + NADPH + 3-oxo-cis-myristol-7-eoyl-[acyl-carrier protein] <-> NADP + (R)-3-hydroxy-cis-myristol-7-eoyl-[acyl-carrier protein] in the cytosol. 3-oxoacyl-[acyl-carrier-protein] reductase (n-C14:1) (EC 1.1.1.100), encoded by JH815513_1_290.
- (R)-3-hydroxy-cis-myristol-7-eoyl-[acyl-carrier protein] -> H2O + trans-3-cis-7-myristoleoyl-[acyl-carrier protein] in the cytosol. 3-hydroxyacyl-[acyl-carrier-protein] dehydratase (n-C14:1) (EC 4.2.1.59), no gene assigned.
- H+ + NADH + trans-3-cis-7-myristoleoyl-[acyl-carrier protein] <-> NAD + Tetradecenoyl-ACP in the cytosol. enoyl-[acyl-carrier-protein] reductase (NADH) (n-C14:1) (EC 1.3.1.9), encoded by JH815518_1_132.
- H+ + Malonyl-acyl-carrierprotein- + Tetradecenoyl-ACP -> CO2 + ACP + 3-oxo-cis-palm-9-eoyl-[acyl-carrier protein] in the cytosol. 3-oxoacyl-[acyl-carrier-protein] synthase (n-C16:1) (EC 2.3.1.179, 2.3.1.41), encoded by JH815513_1_288.
- H+ + NADPH + 3-oxo-cis-palm-9-eoyl-[acyl-carrier protein] <-> NADP + (R)-3-hydroxy-cis-palm-9-eoyl-[acyl-carrier protein] in the cytosol. 3-oxoacyl-[acyl-carrier-protein] reductase (n-C16:1) (EC 1.1.1.100), encoded by JH815513_1_290.
- (R)-3-hydroxy-cis-palm-9-eoyl-[acyl-carrier protein] -> H2O + trans-3-cis-9-palmitoleoyl-[acyl-carrier protein] in the cytosol. 3-hydroxyacyl-[acyl-carrier-protein] dehydratase (n-C16:1) (EC 4.2.1.59), no gene assigned.
- H+ + NADH + trans-3-cis-9-palmitoleoyl-[acyl-carrier protein] <-> NAD + Hexadecenoyl-ACP in the cytosol. enoyl-[acyl-carrier-protein] reductase (NADH) (n-C16:1) (EC 1.3.1.9), encoded by JH815518_1_132.
- H+ + Malonyl-acyl-carrierprotein- + Hexadecenoyl-ACP -> CO2 + ACP + 3-oxo-cis-vacc-11-enoyl-[acyl-carrier protein] in the cytosol. 3-oxoacyl-[acyl-carrier-protein] synthase (n-C18:1) (EC 2.3.1.179, 2.3.1.41), encoded by JH815513_1_288.
- H+ + NADPH + 3-oxo-cis-vacc-11-enoyl-[acyl-carrier protein] <-> NADP + (R)-3-hydroxy-cis-vacc-11-enoyl-[acyl-carrier protein] in the cytosol. 3-oxoacyl-[acyl-carrier-protein] reductase (n-C18:1) (EC 1.1.1.100), encoded by JH815513_1_290.
- (R)-3-hydroxy-cis-vacc-11-enoyl-[acyl-carrier protein] -> H2O + trans-3-cis-11-vacceoyl-[acyl-carrier protein] in the cytosol. 3-hydroxyacyl-[acyl-carrier-protein] dehydratase (n-C18:1) (EC 4.2.1.59), no gene assigned.
- H+ + NADH + trans-3-cis-11-vacceoyl-[acyl-carrier protein] <-> NAD + Octadecenoyl-ACP in the cytosol. enoyl-[acyl-carrier-protein] reductase (NADH) (n-C18:1) (EC 1.3.1.9), encoded by JH815518_1_132.
- 12 H+ + 8 NADPH + 4 Malonyl-acyl-carrierprotein- + Iso-C6:0 ACP -> 4 H2O + 8 NADP + 4 CO2 + 4 ACP + Iso-C14:0 ACP in the cytosol. b-ketoacyl synthetase (Iso-C14:0) (EC 2.3.1.179, 2.3.1.41), encoded by JH815513_1_288.
- 12 H+ + 8 NADPH + 4 Malonyl-acyl-carrierprotein- + Iso-C7:0 ACP -> 4 H2O + 8 NADP + 4 CO2 + 4 ACP + iso-C15:0 ACP in the cytosol. b-ketoacyl synthetase (Iso-C15:0) (EC 2.3.1.179, 2.3.1.41), encoded by JH815513_1_288.
- 15 H+ + 10 NADPH + 5 Malonyl-acyl-carrierprotein- + Fatty Acid (n-C5:0 ACP) -> 5 H2O + 10 NADP + 5 CO2 + 5 ACP + pentadecanoyl-ACP (n-C15:0ACP) in the cytosol. b-ketoacyl synthetase (C15:0) (EC 2.3.1.179, 2.3.1.41), encoded by JH815513_1_288.
- 15 H+ + 10 NADPH + 5 Malonyl-acyl-carrierprotein- + Iso-C6:0 ACP -> 5 H2O + 10 NADP + 5 CO2 + 5 ACP + Iso-C16:0 ACP in the cytosol. b-ketoacyl synthetase (Iso-C16:0) (EC 2.3.1.179, 2.3.1.41), encoded by JH815513_1_288.
- 18 H+ + 12 NADPH + 6 Malonyl-acyl-carrierprotein- + Fatty Acid (n-C5:0 ACP) -> 6 H2O + 12 NADP + 6 CO2 + 6 ACP + heptadecanoyl-ACP (n-C17:0ACP) in the cytosol. b-ketoacyl synthetase (C17:0) (EC 2.3.1.179, 2.3.1.41), encoded by JH815513_1_288.